Path2Models BMID000000141838: genome-scale metabolic model of Geodermatophilus obscurus (strain ATCC 25078 / DSM 43160 / JCM 3152 / G-20)
Generated automatically from KEGG and MetaCyc with the SuBliMinaL Toolbox for the Path2Models project (PMID 24180668). The file also holds 1978 placeholder transport steps without genes, one for each metabolite, which are not listed.

The model has 2004 reactions, 3894 metabolites and 1752 genes. Metabolites by compartment: intracellular 1931, extracellular 1930, biomass 33.
The model assigns no subsystems; reactions are grouped by the KEGG pathway of their KEGG reaction, so a group may be only a fragment of its pathway. Arrows are two-way because the pipeline did not curate directions.

Subsystems (reactions, genes):
- Reactions with no subsystem: 719, 602
- Purine metabolism: 93, 132
- Porphyrin and chlorophyll metabolism: 57, 62
- Pyrimidine metabolism: 56, 76
- Arginine and proline metabolism: 51, 94
- Pyruvate metabolism: 44, 88
- Glycolysis / Gluconeogenesis: 41, 92
- Glycine, serine and threonine metabolism: 37, 87
- Fatty acid biosynthesis: 36, 25
- Methane metabolism: 33, 81
- Amino sugar and nucleotide sugar metabolism: 32, 53
- Carbon fixation pathways in prokaryotes: 32, 94
- Glyoxylate and dicarboxylate metabolism: 32, 71
- Cysteine and methionine metabolism: 32, 41
- Alanine, aspartate and glutamate metabolism: 31, 62
- Starch and sucrose metabolism: 30, 44
- Phenylalanine, tyrosine and tryptophan biosynthesis: 29, 42
- Valine, leucine and isoleucine degradation: 28, 42
- Fatty acid degradation: 27, 54
- Butanoate metabolism: 27, 68
- Phenylalanine metabolism: 27, 54
- Aminoacyl-tRNA biosynthesis: 27, 52
- Pentose phosphate pathway: 26, 49
- Citrate cycle (TCA cycle): 26, 46
- One carbon pool by folate: 25, 34
- Valine, leucine and isoleucine biosynthesis: 25, 27
- Nicotinate and nicotinamide metabolism: 24, 30
- Propanoate metabolism: 23, 34
- Folate biosynthesis: 23, 24
- Ubiquinone and other terpenoid-quinone biosynthesis: 21, 20
- Carbon fixation in photosynthetic organisms: 20, 41
- Benzoate degradation: 20, 64
- Tryptophan metabolism: 20, 43
- Fatty acid elongation: 20, 32
- Terpenoid backbone biosynthesis: 20, 30
- Pantothenate and CoA biosynthesis: 20, 37
- Streptomycin biosynthesis: 20, 24
- Fructose and mannose metabolism: 19, 27
- Vitamin B6 metabolism: 19, 17
- Aminobenzoate degradation: 17, 27
- Tyrosine metabolism: 17, 29
- Nitrogen metabolism: 17, 30
- Lysine biosynthesis: 16, 31
- Glycerophospholipid metabolism: 16, 32
- Peptidoglycan biosynthesis: 16, 26
- Chlorocyclohexane and chlorobenzene degradation: 16, 9
- Glutathione metabolism: 15, 27
- Galactose metabolism: 14, 21
- Selenocompound metabolism: 14, 20
- Inositol phosphate metabolism: 13, 19
- Sulfur metabolism: 13, 15
- Toluene degradation: 13, 18
- Histidine metabolism: 12, 25
- Riboflavin metabolism: 12, 16
- Biosynthesis of unsaturated fatty acids: 11, 19
- Chloroalkane and chloroalkene degradation: 11, 13
- Phosphonate and phosphinate metabolism: 11, 5
- Xylene degradation: 11, 17
- Thiamine metabolism: 11, 15
- Pentose and glucuronate interconversions: 10, 16
- Fluorobenzoate degradation: 10, 6
- Lysine degradation: 9, 31
- Glycerolipid metabolism: 9, 18
- Styrene degradation: 9, 20
- beta-Alanine metabolism: 9, 15
- alpha-Linolenic acid metabolism: 9, 20
- Cyanoamino acid metabolism: 8, 17
- Biotin metabolism: 8, 11
- Limonene and pinene degradation: 8, 7
- Taurine and hypotaurine metabolism: 7, 16
- Ascorbate and aldarate metabolism: 6, 11
- D-Glutamine and D-glutamate metabolism: 6, 23
- Geraniol degradation: 6, 10
- Arachidonic acid metabolism: 6, 7
- Steroid degradation: 6, 1
- Synthesis and degradation of ketone bodies: 5, 11
- Atrazine degradation: 5, 9
- C5-Branched dibasic acid metabolism: 5, 11
- Isoquinoline alkaloid biosynthesis: 5, 6
- Tropane, piperidine and pyridine alkaloid biosynthesis: 5, 7
- Polycyclic aromatic hydrocarbon degradation: 5, 8
- Dioxin degradation: 5, 13
- Carotenoid biosynthesis: 5, 5
- Caprolactam degradation: 4, 7
- Bisphenol degradation: 4, 3
- Polyketide sugar unit biosynthesis: 4, 11
- Lipoic acid metabolism: 4, 2
- Biosynthesis of type II polyketide products: 4, 5
- Retinol metabolism: 4, 9
- Glucosinolate biosynthesis: 3, 3
- Butirosin and neomycin biosynthesis: 3, 7
- Lipopolysaccharide biosynthesis: 3, 2
- Primary bile acid biosynthesis: 3, 2
- D-Arginine and D-ornithine metabolism: 3, 0
- Novobiocin biosynthesis: 2, 5
- D-Alanine metabolism: 2, 6
- Naphthalene degradation: 2, 4
- Ethylbenzene degradation: 2, 3
- Sphingolipid metabolism: 2, 1
- Stilbenoid, diarylheptanoid and gingerol biosynthesis: 2, 4
- Biosynthesis of siderophore group nonribosomal peptides: 1, 2
- Betalain biosynthesis: 1, 1
- Indole alkaloid biosynthesis: 1, 1
- Benzoxazinoid biosynthesis: 1, 3
- Biosynthesis of vancomycin group antibiotics: 1, 3
- Tetracycline biosynthesis: 1, 6
- Aflatoxin biosynthesis: 1, 6
- Linoleic acid metabolism: 1, 2
- Zeatin biosynthesis: 1, 1
- N-Glycan biosynthesis: 1, 1
- Biosynthesis of ansamycins: 1, 3
- Nitrotoluene degradation: 1, 7
- Caffeine metabolism: 1, 1
- Phenylpropanoid biosynthesis: 1, 1
- Flavonoid biosynthesis: 1, 1

Biomass reaction BIOMASS_REACTION: glycine + L-tyrosine zwitterion + L-aspartate(1-) + L-lysinium(1+) + L-threonine zwitterion + L-isoleucine zwitterion + L-leucine zwitterion + L-valine zwitterion + L-argininium(1+) + L-asparagine zwitterion + glutamate(1-) + L-glutamine zwitterion + L-proline + L-histidine zwitterion + L-alanine zwitterion + L-serine + L-cysteine zwitterion + L-methionine zwitterion + L-phenylalanine + L-tryptophan zwitterion + AMP + GMP(3-) + CMP + UMP(2-) + dAMP + dGMP(2-) + dCMP(2-) + dTMP + glycogen + ATP => ADP + phosphate + biomass